One subsystem of iCyh755 (Fxe/biomodels), a genome-scale metabolic model of an organism or community that the file does not name: 5 reactions and 4 genes.
The model file names no subsystems; reactions are grouped by the subsystem or pathway that their identifiers have in BiGG, VMH, KEGG or MetaCyc, so a group may be only a fragment of its pathway.

- H2O + L-1-Lysophosphatidylethanolamine <=> Carboxylic acid + Glycerophosphoethanolamine in the cytosol. L-2-Lysophosphatidylethanolamine aldehydohydrolase (EC 3.1.1.5), encoded by Cyan8802_2699.
- H2O + 2-Lysolecithin <=> H+ + Carboxylic acid + Glycerophosphocholine in the cytosol. 1-Acyl-sn-glycero-3-phosphocholine acylhydrolase (EC 3.1.1.5), encoded by Cyan8802_2699.
- H2O + Glycerophosphocholine => Glycerol-3-phosphate + Choline in the cytosol. sn-Glycero-3-phosphocholine glycerophosphohydrolase (EC 3.1.4.46), encoded by Cyan8802_1101 or Cyan8802_4238.
- NADP + Glycerol-3-phosphate <=> H+ + NADPH + Glycerone-phosphate in the cytosol. sn-Glycerol-3-phosphate:NADP+ 2-oxidoreductase (EC 1.1.1.94), encoded by Cyan8802_4177.
- H2O + Glycerophosphoethanolamine => Glycerol-3-phosphate + Aminoethanol in the cytosol. sn-Glycero-3-phosphoethanolamine glycerophosphohydrolase (EC 3.1.4.46), encoded by Cyan8802_1101 or Cyan8802_4238.

Subsystem: Glycerophospholipid metabolism